One subsystem of Model Exported from COBRA Toolbox (emilpaulitz/PCM), a genome-scale metabolic model of an organism or community that the file does not name: 5926 reactions and 125 genes (part 78 of 223).

reaction | equation | compartment | EC | gene rule | PMID
photosystem II | 2 H2O, water [chloroplast] + 4 H+, proton [chloroplast] + 4 Photon [chloroplast] + 2 Plastoquinone-9 [chloroplast] + 0.00847227 prot_G00024 [chloroplast] + 0.00585607 prot_G00137 [chloroplast] + 0.00852701 prot_G00232 [chloroplast] + 0.0043989 prot_G00284 [chloroplast] + 0.00411388 prot_G00503 [chloroplast] + 0.00354605 prot_G00579 [chloroplast] + 0.00334461 prot_G00816 [chloroplast] + 0.00721216 prot_G01079 [chloroplast] + 0.0106338 prot_G01365 [chloroplast] + 0.0118793 prot_G01575 [chloroplast] + 0.0033811 prot_G01684 [chloroplast] + 0.0266649 prot_G01696 [chloroplast] + 0.0170967 prot_G01731 [chloroplast] + 0.0144323 prot_P56761 [chloroplast] + 0.00342562 prot_P56779 [chloroplast] + 0.00150243 prot_P56781 [chloroplast] + 0.0025454 prot_P56782 [chloroplast] + 0.00239724 prot_P56790 [chloroplast] + 0.00163125 prot_P60129 [chloroplast] + 0.00139477 prot_P61839 [chloroplast] + 0.00161446 prot_P62095 [chloroplast] + 0.00152104 prot_P62100 [chloroplast] + 0.00138054 prot_P62109 [chloroplast] + 0.00172321 prot_P62113 [chloroplast] => O2, oxygen [chloroplast] + 4 H+, proton [thylakoidLumen] + 2 Plastoquinol-9 [chloroplast] | several | 1.10.3.9 | ATTanz_1_CG10110 and ATTanz_1_CG10590 and ATTanz_1_CG11450 and ATTanz_1_CG11570 and ATTanz_1_1G15490 and ATTanz_1_1G42390 and ATTanz_1_1G59910 and ATTanz_1_1G70640 and ATTanz_1_2G14190 and ATTanz_1_2G29960 and ATTanz_1_3G30260 and ATTanz_1_4G28350 and ATTanz_1_5G66040 and AtCg00070 and AtCg00080 and AtCg00220 and AtCg00270 and AtCg00300 and AtCg00550 and AtCg00560 and AtCg00570 and AtCg00580 and AtCg00690 and AtCg00700 | -
photosystem II | 2 H2O, water [chloroplast] + 4 H+, proton [chloroplast] + 4 Photon [chloroplast] + 2 Plastoquinone-9 [chloroplast] + 0.00847227 prot_G00024 [chloroplast] + 0.00585607 prot_G00137 [chloroplast] + 0.00852701 prot_G00232 [chloroplast] + 0.0043989 prot_G00284 [chloroplast] + 0.00411388 prot_G00503 [chloroplast] + 0.00354605 prot_G00579 [chloroplast] + 0.00334461 prot_G00816 [chloroplast] + 0.00747528 prot_G01199 [chloroplast] + 0.0106338 prot_G01365 [chloroplast] + 0.0162694 prot_G01576 [chloroplast] + 0.0266649 prot_G01619 [chloroplast] + 0.0033811 prot_G01722 [chloroplast] + 0.0118793 prot_G01726 [chloroplast] + 0.0144323 prot_P56761 [chloroplast] + 0.00342562 prot_P56779 [chloroplast] + 0.00150243 prot_P56781 [chloroplast] + 0.0025454 prot_P56782 [chloroplast] + 0.00239724 prot_P56790 [chloroplast] + 0.00163125 prot_P60129 [chloroplast] + 0.00139477 prot_P61839 [chloroplast] + 0.00161446 prot_P62095 [chloroplast] + 0.00152104 prot_P62100 [chloroplast] + 0.00138054 prot_P62109 [chloroplast] + 0.00172321 prot_P62113 [chloroplast] => O2, oxygen [chloroplast] + 4 H+, proton [thylakoidLumen] + 2 Plastoquinol-9 [chloroplast] | several | 1.10.3.9 | ATTanz_1_CG10040 and ATTanz_1_CG10500 and ATTanz_1_CG10730 and ATTanz_1_CG11460 and ATTanz_1_1G15490 and ATTanz_1_1G42390 and ATTanz_1_1G59910 and ATTanz_1_1G70640 and ATTanz_1_2G14190 and ATTanz_1_2G29960 and ATTanz_1_3G30260 and ATTanz_1_4G14150 and ATTanz_1_5G66040 and AtCg00070 and AtCg00080 and AtCg00220 and AtCg00270 and AtCg00300 and AtCg00550 and AtCg00560 and AtCg00570 and AtCg00580 and AtCg00690 and AtCg00700 | -
photosystem II | 2 H2O, water [chloroplast] + 4 H+, proton [chloroplast] + 4 Photon [chloroplast] + 2 Plastoquinone-9 [chloroplast] + 0.00847227 prot_G00024 [chloroplast] + 0.00585607 prot_G00137 [chloroplast] + 0.00852701 prot_G00232 [chloroplast] + 0.0043989 prot_G00284 [chloroplast] + 0.00411388 prot_G00503 [chloroplast] + 0.00354605 prot_G00579 [chloroplast] + 0.00334461 prot_G00816 [chloroplast] + 0.00747528 prot_G01199 [chloroplast] + 0.0106338 prot_G01365 [chloroplast] + 0.0162694 prot_G01576 [chloroplast] + 0.0106965 prot_G01588 [chloroplast] + 0.0033811 prot_G01636 [chloroplast] + 0.0266649 prot_G01696 [chloroplast] + 0.0144323 prot_P56761 [chloroplast] + 0.00342562 prot_P56779 [chloroplast] + 0.00150243 prot_P56781 [chloroplast] + 0.0025454 prot_P56782 [chloroplast] + 0.00239724 prot_P56790 [chloroplast] + 0.00163125 prot_P60129 [chloroplast] + 0.00139477 prot_P61839 [chloroplast] + 0.00161446 prot_P62095 [chloroplast] + 0.00152104 prot_P62100 [chloroplast] + 0.00138054 prot_P62109 [chloroplast] + 0.00172321 prot_P62113 [chloroplast] => O2, oxygen [chloroplast] + 4 H+, proton [thylakoidLumen] + 2 Plastoquinol-9 [chloroplast] | several | 1.10.3.9 | ATTanz_1_CG10360 and ATTanz_1_CG10590 and ATTanz_1_CG10730 and ATTanz_1_CG11040 and ATTanz_1_1G15490 and ATTanz_1_1G42390 and ATTanz_1_1G59910 and ATTanz_1_1G70640 and ATTanz_1_2G14190 and ATTanz_1_2G29960 and ATTanz_1_3G30260 and ATTanz_1_4G14150 and ATTanz_1_5G66040 and AtCg00070 and AtCg00080 and AtCg00220 and AtCg00270 and AtCg00300 and AtCg00550 and AtCg00560 and AtCg00570 and AtCg00580 and AtCg00690 and AtCg00700 | -
photosystem II | 2 H2O, water [chloroplast] + 4 H+, proton [chloroplast] + 4 Photon [chloroplast] + 2 Plastoquinone-9 [chloroplast] + 0.00847227 prot_G00024 [chloroplast] + 0.00585607 prot_G00137 [chloroplast] + 0.00852701 prot_G00232 [chloroplast] + 0.0043989 prot_G00284 [chloroplast] + 0.00411388 prot_G00503 [chloroplast] + 0.00354605 prot_G00579 [chloroplast] + 0.00334461 prot_G00816 [chloroplast] + 0.00747528 prot_G01199 [chloroplast] + 0.0106338 prot_G01365 [chloroplast] + 0.0162694 prot_G01576 [chloroplast] + 0.0118793 prot_G01589 [chloroplast] + 0.0033811 prot_G01664 [chloroplast] + 0.014829 prot_G01779 [chloroplast] + 0.0144323 prot_P56761 [chloroplast] + 0.00342562 prot_P56779 [chloroplast] + 0.00150243 prot_P56781 [chloroplast] + 0.0025454 prot_P56782 [chloroplast] + 0.00239724 prot_P56790 [chloroplast] + 0.00163125 prot_P60129 [chloroplast] + 0.00139477 prot_P61839 [chloroplast] + 0.00161446 prot_P62095 [chloroplast] + 0.00152104 prot_P62100 [chloroplast] + 0.00138054 prot_P62109 [chloroplast] + 0.00172321 prot_P62113 [chloroplast] => O2, oxygen [chloroplast] + 4 H+, proton [thylakoidLumen] + 2 Plastoquinol-9 [chloroplast] | several | 1.10.3.9 | ATTanz_1_CG10300 and ATTanz_1_CG10430 and ATTanz_1_CG10730 and ATTanz_1_CG11260 and ATTanz_1_1G15490 and ATTanz_1_1G42390 and ATTanz_1_1G59910 and ATTanz_1_1G70640 and ATTanz_1_2G14190 and ATTanz_1_2G29960 and ATTanz_1_3G30260 and ATTanz_1_4G14150 and ATTanz_1_5G66040 and AtCg00070 and AtCg00080 and AtCg00220 and AtCg00270 and AtCg00300 and AtCg00550 and AtCg00560 and AtCg00570 and AtCg00580 and AtCg00690 and AtCg00700 | -
photosystem II | 2 H2O, water [chloroplast] + 4 H+, proton [chloroplast] + 4 Photon [chloroplast] + 2 Plastoquinone-9 [chloroplast] + 0.00847227 prot_G00024 [chloroplast] + 0.00585607 prot_G00137 [chloroplast] + 0.00852701 prot_G00232 [chloroplast] + 0.0043989 prot_G00284 [chloroplast] + 0.00411388 prot_G00503 [chloroplast] + 0.00354605 prot_G00579 [chloroplast] + 0.00334461 prot_G00816 [chloroplast] + 0.00747528 prot_G01199 [chloroplast] + 0.0106338 prot_G01365 [chloroplast] + 0.0162694 prot_G01576 [chloroplast] + 0.0033811 prot_G01664 [chloroplast] + 0.0266649 prot_G01698 [chloroplast] + 0.0118793 prot_G01706 [chloroplast] + 0.0144323 prot_P56761 [chloroplast] + 0.00342562 prot_P56779 [chloroplast] + 0.00150243 prot_P56781 [chloroplast] + 0.0025454 prot_P56782 [chloroplast] + 0.00239724 prot_P56790 [chloroplast] + 0.00163125 prot_P60129 [chloroplast] + 0.00139477 prot_P61839 [chloroplast] + 0.00161446 prot_P62095 [chloroplast] + 0.00152104 prot_P62100 [chloroplast] + 0.00138054 prot_P62109 [chloroplast] + 0.00172321 prot_P62113 [chloroplast] => O2, oxygen [chloroplast] + 4 H+, proton [thylakoidLumen] + 2 Plastoquinol-9 [chloroplast] | several | 1.10.3.9 | ATTanz_1_CG10190 and ATTanz_1_CG10540 and ATTanz_1_CG10730 and ATTanz_1_CG11260 and ATTanz_1_1G15490 and ATTanz_1_1G42390 and ATTanz_1_1G59910 and ATTanz_1_1G70640 and ATTanz_1_2G14190 and ATTanz_1_2G29960 and ATTanz_1_3G30260 and ATTanz_1_4G14150 and ATTanz_1_5G66040 and AtCg00070 and AtCg00080 and AtCg00220 and AtCg00270 and AtCg00300 and AtCg00550 and AtCg00560 and AtCg00570 and AtCg00580 and AtCg00690 and AtCg00700 | -
photosystem II | 2 H2O, water [chloroplast] + 4 H+, proton [chloroplast] + 4 Photon [chloroplast] + 2 Plastoquinone-9 [chloroplast] + 0.00847227 prot_G00024 [chloroplast] + 0.00585607 prot_G00137 [chloroplast] + 0.00852701 prot_G00232 [chloroplast] + 0.0043989 prot_G00284 [chloroplast] + 0.00411388 prot_G00503 [chloroplast] + 0.00354605 prot_G00579 [chloroplast] + 0.00334461 prot_G00816 [chloroplast] + 0.00747528 prot_G01199 [chloroplast] + 0.0106338 prot_G01365 [chloroplast] + 0.0118793 prot_G01575 [chloroplast] + 0.0170967 prot_G01601 [chloroplast] + 0.0033811 prot_G01636 [chloroplast] + 0.0266649 prot_G01698 [chloroplast] + 0.0144323 prot_P56761 [chloroplast] + 0.00342562 prot_P56779 [chloroplast] + 0.00150243 prot_P56781 [chloroplast] + 0.0025454 prot_P56782 [chloroplast] + 0.00239724 prot_P56790 [chloroplast] + 0.00163125 prot_P60129 [chloroplast] + 0.00139477 prot_P61839 [chloroplast] + 0.00161446 prot_P62095 [chloroplast] + 0.00152104 prot_P62100 [chloroplast] + 0.00138054 prot_P62109 [chloroplast] + 0.00172321 prot_P62113 [chloroplast] => O2, oxygen [chloroplast] + 4 H+, proton [thylakoidLumen] + 2 Plastoquinol-9 [chloroplast] | several | 1.10.3.9 | ATTanz_1_CG10110 and ATTanz_1_CG10540 and ATTanz_1_CG11030 and ATTanz_1_CG11040 and ATTanz_1_1G15490 and ATTanz_1_1G42390 and ATTanz_1_1G59910 and ATTanz_1_1G70640 and ATTanz_1_2G14190 and ATTanz_1_2G29960 and ATTanz_1_3G30260 and ATTanz_1_4G14150 and ATTanz_1_5G66040 and AtCg00070 and AtCg00080 and AtCg00220 and AtCg00270 and AtCg00300 and AtCg00550 and AtCg00560 and AtCg00570 and AtCg00580 and AtCg00690 and AtCg00700 | -
photosystem II | 2 H2O, water [chloroplast] + 4 H+, proton [chloroplast] + 4 Photon [chloroplast] + 2 Plastoquinone-9 [chloroplast] + 0.00847227 prot_G00024 [chloroplast] + 0.00585607 prot_G00137 [chloroplast] + 0.00852701 prot_G00232 [chloroplast] + 0.0043989 prot_G00284 [chloroplast] + 0.00411388 prot_G00503 [chloroplast] + 0.00354605 prot_G00579 [chloroplast] + 0.00334461 prot_G00816 [chloroplast] + 0.00747528 prot_G01199 [chloroplast] + 0.0106338 prot_G01365 [chloroplast] + 0.0033811 prot_G01568 [chloroplast] + 0.0266649 prot_G01696 [chloroplast] + 0.0170967 prot_G01717 [chloroplast] + 0.0118793 prot_G01726 [chloroplast] + 0.0144323 prot_P56761 [chloroplast] + 0.00342562 prot_P56779 [chloroplast] + 0.00150243 prot_P56781 [chloroplast] + 0.0025454 prot_P56782 [chloroplast] + 0.00239724 prot_P56790 [chloroplast] + 0.00163125 prot_P60129 [chloroplast] + 0.00139477 prot_P61839 [chloroplast] + 0.00161446 prot_P62095 [chloroplast] + 0.00152104 prot_P62100 [chloroplast] + 0.00138054 prot_P62109 [chloroplast] + 0.00172321 prot_P62113 [chloroplast] => O2, oxygen [chloroplast] + 4 H+, proton [thylakoidLumen] + 2 Plastoquinol-9 [chloroplast] | several | 1.10.3.9 | ATTanz_1_CG10040 and ATTanz_1_CG10590 and ATTanz_1_CG10940 and ATTanz_1_CG11150 and ATTanz_1_1G15490 and ATTanz_1_1G42390 and ATTanz_1_1G59910 and ATTanz_1_1G70640 and ATTanz_1_2G14190 and ATTanz_1_2G29960 and ATTanz_1_3G30260 and ATTanz_1_4G14150 and ATTanz_1_5G66040 and AtCg00070 and AtCg00080 and AtCg00220 and AtCg00270 and AtCg00300 and AtCg00550 and AtCg00560 and AtCg00570 and AtCg00580 and AtCg00690 and AtCg00700 | -
photosystem II | 2 H2O, water [chloroplast] + 4 H+, proton [chloroplast] + 4 Photon [chloroplast] + 2 Plastoquinone-9 [chloroplast] + 0.00847227 prot_G00024 [chloroplast] + 0.00585607 prot_G00137 [chloroplast] + 0.00852701 prot_G00232 [chloroplast] + 0.0043989 prot_G00284 [chloroplast] + 0.00411388 prot_G00503 [chloroplast] + 0.00354605 prot_G00579 [chloroplast] + 0.00334461 prot_G00816 [chloroplast] + 0.00747528 prot_G01199 [chloroplast] + 0.0106338 prot_G01365 [chloroplast] + 0.0170967 prot_G01639 [chloroplast] + 0.0266649 prot_G01696 [chloroplast] + 0.0118793 prot_G01726 [chloroplast] + 0.0033811 prot_G01740 [chloroplast] + 0.0144323 prot_P56761 [chloroplast] + 0.00342562 prot_P56779 [chloroplast] + 0.00150243 prot_P56781 [chloroplast] + 0.0025454 prot_P56782 [chloroplast] + 0.00239724 prot_P56790 [chloroplast] + 0.00163125 prot_P60129 [chloroplast] + 0.00139477 prot_P61839 [chloroplast] + 0.00161446 prot_P62095 [chloroplast] + 0.00152104 prot_P62100 [chloroplast] + 0.00138054 prot_P62109 [chloroplast] + 0.00172321 prot_P62113 [chloroplast] => O2, oxygen [chloroplast] + 4 H+, proton [thylakoidLumen] + 2 Plastoquinol-9 [chloroplast] | several | 1.10.3.9 | ATTanz_1_CG10040 and ATTanz_1_CG10590 and ATTanz_1_CG10930 and ATTanz_1_CG11160 and ATTanz_1_1G15490 and ATTanz_1_1G42390 and ATTanz_1_1G59910 and ATTanz_1_1G70640 and ATTanz_1_2G14190 and ATTanz_1_2G29960 and ATTanz_1_3G30260 and ATTanz_1_4G14150 and ATTanz_1_5G66040 and AtCg00070 and AtCg00080 and AtCg00220 and AtCg00270 and AtCg00300 and AtCg00550 and AtCg00560 and AtCg00570 and AtCg00580 and AtCg00690 and AtCg00700 | -
photosystem II | 2 H2O, water [chloroplast] + 4 H+, proton [chloroplast] + 4 Photon [chloroplast] + 2 Plastoquinone-9 [chloroplast] + 0.00847227 prot_G00024 [chloroplast] + 0.00585607 prot_G00137 [chloroplast] + 0.00852701 prot_G00232 [chloroplast] + 0.0043989 prot_G00284 [chloroplast] + 0.00411388 prot_G00503 [chloroplast] + 0.00354605 prot_G00579 [chloroplast] + 0.00334461 prot_G00816 [chloroplast] + 0.00747528 prot_G01199 [chloroplast] + 0.0106338 prot_G01365 [chloroplast] + 0.0162694 prot_G01576 [chloroplast] + 0.0266649 prot_G01696 [chloroplast] + 0.0118793 prot_G01726 [chloroplast] + 0.0033811 prot_G01765 [chloroplast] + 0.0144323 prot_P56761 [chloroplast] + 0.00342562 prot_P56779 [chloroplast] + 0.00150243 prot_P56781 [chloroplast] + 0.0025454 prot_P56782 [chloroplast] + 0.00239724 prot_P56790 [chloroplast] + 0.00163125 prot_P60129 [chloroplast] + 0.00139477 prot_P61839 [chloroplast] + 0.00161446 prot_P62095 [chloroplast] + 0.00152104 prot_P62100 [chloroplast] + 0.00138054 prot_P62109 [chloroplast] + 0.00172321 prot_P62113 [chloroplast] => O2, oxygen [chloroplast] + 4 H+, proton [thylakoidLumen] + 2 Plastoquinol-9 [chloroplast] | several | 1.10.3.9 | ATTanz_1_CG10040 and ATTanz_1_CG10590 and ATTanz_1_CG10730 and ATTanz_1_CG11360 and ATTanz_1_1G15490 and ATTanz_1_1G42390 and ATTanz_1_1G59910 and ATTanz_1_1G70640 and ATTanz_1_2G14190 and ATTanz_1_2G29960 and ATTanz_1_3G30260 and ATTanz_1_4G14150 and ATTanz_1_5G66040 and AtCg00070 and AtCg00080 and AtCg00220 and AtCg00270 and AtCg00300 and AtCg00550 and AtCg00560 and AtCg00570 and AtCg00580 and AtCg00690 and AtCg00700 | -
photosystem II | 2 H2O, water [chloroplast] + 4 H+, proton [chloroplast] + 4 Photon [chloroplast] + 2 Plastoquinone-9 [chloroplast] + 0.00847227 prot_G00024 [chloroplast] + 0.00585607 prot_G00137 [chloroplast] + 0.00852701 prot_G00232 [chloroplast] + 0.0043989 prot_G00284 [chloroplast] + 0.00411388 prot_G00503 [chloroplast] + 0.00354605 prot_G00579 [chloroplast] + 0.00334461 prot_G00816 [chloroplast] + 0.00747528 prot_G01199 [chloroplast] + 0.0106338 prot_G01365 [chloroplast] + 0.0033811 prot_G01568 [chloroplast] + 0.0118793 prot_G01589 [chloroplast] + 0.0170967 prot_G01639 [chloroplast] + 0.0266649 prot_G01698 [chloroplast] + 0.0144323 prot_P56761 [chloroplast] + 0.00342562 prot_P56779 [chloroplast] + 0.00150243 prot_P56781 [chloroplast] + 0.0025454 prot_P56782 [chloroplast] + 0.00239724 prot_P56790 [chloroplast] + 0.00163125 prot_P60129 [chloroplast] + 0.00139477 prot_P61839 [chloroplast] + 0.00161446 prot_P62095 [chloroplast] + 0.00152104 prot_P62100 [chloroplast] + 0.00138054 prot_P62109 [chloroplast] + 0.00172321 prot_P62113 [chloroplast] => O2, oxygen [chloroplast] + 4 H+, proton [thylakoidLumen] + 2 Plastoquinol-9 [chloroplast] | several | 1.10.3.9 | ATTanz_1_CG10300 and ATTanz_1_CG10540 and ATTanz_1_CG10930 and ATTanz_1_CG10940 and ATTanz_1_1G15490 and ATTanz_1_1G42390 and ATTanz_1_1G59910 and ATTanz_1_1G70640 and ATTanz_1_2G14190 and ATTanz_1_2G29960 and ATTanz_1_3G30260 and ATTanz_1_4G14150 and ATTanz_1_5G66040 and AtCg00070 and AtCg00080 and AtCg00220 and AtCg00270 and AtCg00300 and AtCg00550 and AtCg00560 and AtCg00570 and AtCg00580 and AtCg00690 and AtCg00700 | -
photosystem II | 2 H2O, water [chloroplast] + 4 H+, proton [chloroplast] + 4 Photon [chloroplast] + 2 Plastoquinone-9 [chloroplast] + 0.00847227 prot_G00024 [chloroplast] + 0.00585607 prot_G00137 [chloroplast] + 0.00852701 prot_G00232 [chloroplast] + 0.0043989 prot_G00284 [chloroplast] + 0.00411388 prot_G00503 [chloroplast] + 0.00354605 prot_G00579 [chloroplast] + 0.00334461 prot_G00816 [chloroplast] + 0.00747528 prot_G01199 [chloroplast] + 0.0106338 prot_G01365 [chloroplast] + 0.0033811 prot_G01568 [chloroplast] + 0.0118793 prot_G01706 [chloroplast] + 0.0170967 prot_G01717 [chloroplast] + 0.014829 prot_G01779 [chloroplast] + 0.0144323 prot_P56761 [chloroplast] + 0.00342562 prot_P56779 [chloroplast] + 0.00150243 prot_P56781 [chloroplast] + 0.0025454 prot_P56782 [chloroplast] + 0.00239724 prot_P56790 [chloroplast] + 0.00163125 prot_P60129 [chloroplast] + 0.00139477 prot_P61839 [chloroplast] + 0.00161446 prot_P62095 [chloroplast] + 0.00152104 prot_P62100 [chloroplast] + 0.00138054 prot_P62109 [chloroplast] + 0.00172321 prot_P62113 [chloroplast] => O2, oxygen [chloroplast] + 4 H+, proton [thylakoidLumen] + 2 Plastoquinol-9 [chloroplast] | several | 1.10.3.9 | ATTanz_1_CG10190 and ATTanz_1_CG10430 and ATTanz_1_CG10940 and ATTanz_1_CG11150 and ATTanz_1_1G15490 and ATTanz_1_1G42390 and ATTanz_1_1G59910 and ATTanz_1_1G70640 and ATTanz_1_2G14190 and ATTanz_1_2G29960 and ATTanz_1_3G30260 and ATTanz_1_4G14150 and ATTanz_1_5G66040 and AtCg00070 and AtCg00080 and AtCg00220 and AtCg00270 and AtCg00300 and AtCg00550 and AtCg00560 and AtCg00570 and AtCg00580 and AtCg00690 and AtCg00700 | -
photosystem II | 2 H2O, water [chloroplast] + 4 H+, proton [chloroplast] + 4 Photon [chloroplast] + 2 Plastoquinone-9 [chloroplast] + 0.00847227 prot_G00024 [chloroplast] + 0.00585607 prot_G00137 [chloroplast] + 0.00852701 prot_G00232 [chloroplast] + 0.0043989 prot_G00284 [chloroplast] + 0.00411388 prot_G00503 [chloroplast] + 0.00354605 prot_G00579 [chloroplast] + 0.00334461 prot_G00816 [chloroplast] + 0.00721216 prot_G01079 [chloroplast] + 0.0106338 prot_G01365 [chloroplast] + 0.0106965 prot_G01588 [chloroplast] + 0.0266649 prot_G01698 [chloroplast] + 0.0170967 prot_G01731 [chloroplast] + 0.0033811 prot_G01765 [chloroplast] + 0.0144323 prot_P56761 [chloroplast] + 0.00342562 prot_P56779 [chloroplast] + 0.00150243 prot_P56781 [chloroplast] + 0.0025454 prot_P56782 [chloroplast] + 0.00239724 prot_P56790 [chloroplast] + 0.00163125 prot_P60129 [chloroplast] + 0.00139477 prot_P61839 [chloroplast] + 0.00161446 prot_P62095 [chloroplast] + 0.00152104 prot_P62100 [chloroplast] + 0.00138054 prot_P62109 [chloroplast] + 0.00172321 prot_P62113 [chloroplast] => O2, oxygen [chloroplast] + 4 H+, proton [thylakoidLumen] + 2 Plastoquinol-9 [chloroplast] | several | 1.10.3.9 | ATTanz_1_CG10360 and ATTanz_1_CG10540 and ATTanz_1_CG11360 and ATTanz_1_CG11450 and ATTanz_1_1G15490 and ATTanz_1_1G42390 and ATTanz_1_1G59910 and ATTanz_1_1G70640 and ATTanz_1_2G14190 and ATTanz_1_2G29960 and ATTanz_1_3G30260 and ATTanz_1_4G28350 and ATTanz_1_5G66040 and AtCg00070 and AtCg00080 and AtCg00220 and AtCg00270 and AtCg00300 and AtCg00550 and AtCg00560 and AtCg00570 and AtCg00580 and AtCg00690 and AtCg00700 | -
photosystem II | 2 H2O, water [chloroplast] + 4 H+, proton [chloroplast] + 4 Photon [chloroplast] + 2 Plastoquinone-9 [chloroplast] + 0.00847227 prot_G00024 [chloroplast] + 0.00585607 prot_G00137 [chloroplast] + 0.00852701 prot_G00232 [chloroplast] + 0.0043989 prot_G00284 [chloroplast] + 0.00411388 prot_G00503 [chloroplast] + 0.00354605 prot_G00579 [chloroplast] + 0.00334461 prot_G00816 [chloroplast] + 0.00747528 prot_G01199 [chloroplast] + 0.0106338 prot_G01365 [chloroplast] + 0.0170967 prot_G01639 [chloroplast] + 0.0118793 prot_G01706 [chloroplast] + 0.0033811 prot_G01740 [chloroplast] + 0.014829 prot_G01779 [chloroplast] + 0.0144323 prot_P56761 [chloroplast] + 0.00342562 prot_P56779 [chloroplast] + 0.00150243 prot_P56781 [chloroplast] + 0.0025454 prot_P56782 [chloroplast] + 0.00239724 prot_P56790 [chloroplast] + 0.00163125 prot_P60129 [chloroplast] + 0.00139477 prot_P61839 [chloroplast] + 0.00161446 prot_P62095 [chloroplast] + 0.00152104 prot_P62100 [chloroplast] + 0.00138054 prot_P62109 [chloroplast] + 0.00172321 prot_P62113 [chloroplast] => O2, oxygen [chloroplast] + 4 H+, proton [thylakoidLumen] + 2 Plastoquinol-9 [chloroplast] | several | 1.10.3.9 | ATTanz_1_CG10190 and ATTanz_1_CG10430 and ATTanz_1_CG10930 and ATTanz_1_CG11160 and ATTanz_1_1G15490 and ATTanz_1_1G42390 and ATTanz_1_1G59910 and ATTanz_1_1G70640 and ATTanz_1_2G14190 and ATTanz_1_2G29960 and ATTanz_1_3G30260 and ATTanz_1_4G14150 and ATTanz_1_5G66040 and AtCg00070 and AtCg00080 and AtCg00220 and AtCg00270 and AtCg00300 and AtCg00550 and AtCg00560 and AtCg00570 and AtCg00580 and AtCg00690 and AtCg00700 | -
photosystem II | 2 H2O, water [chloroplast] + 4 H+, proton [chloroplast] + 4 Photon [chloroplast] + 2 Plastoquinone-9 [chloroplast] + 0.00847227 prot_G00024 [chloroplast] + 0.00585607 prot_G00137 [chloroplast] + 0.00852701 prot_G00232 [chloroplast] + 0.0043989 prot_G00284 [chloroplast] + 0.00411388 prot_G00503 [chloroplast] + 0.00354605 prot_G00579 [chloroplast] + 0.00334461 prot_G00816 [chloroplast] + 0.00747528 prot_G01199 [chloroplast] + 0.0106338 prot_G01365 [chloroplast] + 0.0162694 prot_G01576 [chloroplast] + 0.0118793 prot_G01706 [chloroplast] + 0.0033811 prot_G01765 [chloroplast] + 0.014829 prot_G01779 [chloroplast] + 0.0144323 prot_P56761 [chloroplast] + 0.00342562 prot_P56779 [chloroplast] + 0.00150243 prot_P56781 [chloroplast] + 0.0025454 prot_P56782 [chloroplast] + 0.00239724 prot_P56790 [chloroplast] + 0.00163125 prot_P60129 [chloroplast] + 0.00139477 prot_P61839 [chloroplast] + 0.00161446 prot_P62095 [chloroplast] + 0.00152104 prot_P62100 [chloroplast] + 0.00138054 prot_P62109 [chloroplast] + 0.00172321 prot_P62113 [chloroplast] => O2, oxygen [chloroplast] + 4 H+, proton [thylakoidLumen] + 2 Plastoquinol-9 [chloroplast] | several | 1.10.3.9 | ATTanz_1_CG10190 and ATTanz_1_CG10430 and ATTanz_1_CG10730 and ATTanz_1_CG11360 and ATTanz_1_1G15490 and ATTanz_1_1G42390 and ATTanz_1_1G59910 and ATTanz_1_1G70640 and ATTanz_1_2G14190 and ATTanz_1_2G29960 and ATTanz_1_3G30260 and ATTanz_1_4G14150 and ATTanz_1_5G66040 and AtCg00070 and AtCg00080 and AtCg00220 and AtCg00270 and AtCg00300 and AtCg00550 and AtCg00560 and AtCg00570 and AtCg00580 and AtCg00690 and AtCg00700 | -
photosystem II | 2 H2O, water [chloroplast] + 4 H+, proton [chloroplast] + 4 Photon [chloroplast] + 2 Plastoquinone-9 [chloroplast] + 0.00847227 prot_G00024 [chloroplast] + 0.00585607 prot_G00137 [chloroplast] + 0.00852701 prot_G00232 [chloroplast] + 0.0043989 prot_G00284 [chloroplast] + 0.00411388 prot_G00503 [chloroplast] + 0.00354605 prot_G00579 [chloroplast] + 0.00334461 prot_G00816 [chloroplast] + 0.00747528 prot_G01199 [chloroplast] + 0.0106338 prot_G01365 [chloroplast] + 0.0033811 prot_G01568 [chloroplast] + 0.0118793 prot_G01589 [chloroplast] + 0.0170967 prot_G01601 [chloroplast] + 0.014829 prot_G01779 [chloroplast] + 0.0144323 prot_P56761 [chloroplast] + 0.00342562 prot_P56779 [chloroplast] + 0.00150243 prot_P56781 [chloroplast] + 0.0025454 prot_P56782 [chloroplast] + 0.00239724 prot_P56790 [chloroplast] + 0.00163125 prot_P60129 [chloroplast] + 0.00139477 prot_P61839 [chloroplast] + 0.00161446 prot_P62095 [chloroplast] + 0.00152104 prot_P62100 [chloroplast] + 0.00138054 prot_P62109 [chloroplast] + 0.00172321 prot_P62113 [chloroplast] => O2, oxygen [chloroplast] + 4 H+, proton [thylakoidLumen] + 2 Plastoquinol-9 [chloroplast] | several | 1.10.3.9 | ATTanz_1_CG10300 and ATTanz_1_CG10430 and ATTanz_1_CG10940 and ATTanz_1_CG11030 and ATTanz_1_1G15490 and ATTanz_1_1G42390 and ATTanz_1_1G59910 and ATTanz_1_1G70640 and ATTanz_1_2G14190 and ATTanz_1_2G29960 and ATTanz_1_3G30260 and ATTanz_1_4G14150 and ATTanz_1_5G66040 and AtCg00070 and AtCg00080 and AtCg00220 and AtCg00270 and AtCg00300 and AtCg00550 and AtCg00560 and AtCg00570 and AtCg00580 and AtCg00690 and AtCg00700 | -
photosystem II | 2 H2O, water [chloroplast] + 4 H+, proton [chloroplast] + 4 Photon [chloroplast] + 2 Plastoquinone-9 [chloroplast] + 0.00847227 prot_G00024 [chloroplast] + 0.00585607 prot_G00137 [chloroplast] + 0.00852701 prot_G00232 [chloroplast] + 0.0043989 prot_G00284 [chloroplast] + 0.00411388 prot_G00503 [chloroplast] + 0.00354605 prot_G00579 [chloroplast] + 0.00334461 prot_G00816 [chloroplast] + 0.00747528 prot_G01199 [chloroplast] + 0.0106338 prot_G01365 [chloroplast] + 0.0118793 prot_G01589 [chloroplast] + 0.0033811 prot_G01636 [chloroplast] + 0.0170967 prot_G01639 [chloroplast] + 0.014829 prot_G01779 [chloroplast] + 0.0144323 prot_P56761 [chloroplast] + 0.00342562 prot_P56779 [chloroplast] + 0.00150243 prot_P56781 [chloroplast] + 0.0025454 prot_P56782 [chloroplast] + 0.00239724 prot_P56790 [chloroplast] + 0.00163125 prot_P60129 [chloroplast] + 0.00139477 prot_P61839 [chloroplast] + 0.00161446 prot_P62095 [chloroplast] + 0.00152104 prot_P62100 [chloroplast] + 0.00138054 prot_P62109 [chloroplast] + 0.00172321 prot_P62113 [chloroplast] => O2, oxygen [chloroplast] + 4 H+, proton [thylakoidLumen] + 2 Plastoquinol-9 [chloroplast] | several | 1.10.3.9 | ATTanz_1_CG10300 and ATTanz_1_CG10430 and ATTanz_1_CG10930 and ATTanz_1_CG11040 and ATTanz_1_1G15490 and ATTanz_1_1G42390 and ATTanz_1_1G59910 and ATTanz_1_1G70640 and ATTanz_1_2G14190 and ATTanz_1_2G29960 and ATTanz_1_3G30260 and ATTanz_1_4G14150 and ATTanz_1_5G66040 and AtCg00070 and AtCg00080 and AtCg00220 and AtCg00270 and AtCg00300 and AtCg00550 and AtCg00560 and AtCg00570 and AtCg00580 and AtCg00690 and AtCg00700 | -
photosystem II | 2 H2O, water [chloroplast] + 4 H+, proton [chloroplast] + 4 Photon [chloroplast] + 2 Plastoquinone-9 [chloroplast] + 0.00847227 prot_G00024 [chloroplast] + 0.00585607 prot_G00137 [chloroplast] + 0.00852701 prot_G00232 [chloroplast] + 0.0043989 prot_G00284 [chloroplast] + 0.00411388 prot_G00503 [chloroplast] + 0.00354605 prot_G00579 [chloroplast] + 0.00334461 prot_G00816 [chloroplast] + 0.00747528 prot_G01199 [chloroplast] + 0.0106338 prot_G01365 [chloroplast] + 0.0033811 prot_G01568 [chloroplast] + 0.0170967 prot_G01601 [chloroplast] + 0.0266649 prot_G01698 [chloroplast] + 0.0118793 prot_G01706 [chloroplast] + 0.0144323 prot_P56761 [chloroplast] + 0.00342562 prot_P56779 [chloroplast] + 0.00150243 prot_P56781 [chloroplast] + 0.0025454 prot_P56782 [chloroplast] + 0.00239724 prot_P56790 [chloroplast] + 0.00163125 prot_P60129 [chloroplast] + 0.00139477 prot_P61839 [chloroplast] + 0.00161446 prot_P62095 [chloroplast] + 0.00152104 prot_P62100 [chloroplast] + 0.00138054 prot_P62109 [chloroplast] + 0.00172321 prot_P62113 [chloroplast] => O2, oxygen [chloroplast] + 4 H+, proton [thylakoidLumen] + 2 Plastoquinol-9 [chloroplast] | several | 1.10.3.9 | ATTanz_1_CG10190 and ATTanz_1_CG10540 and ATTanz_1_CG10940 and ATTanz_1_CG11030 and ATTanz_1_1G15490 and ATTanz_1_1G42390 and ATTanz_1_1G59910 and ATTanz_1_1G70640 and ATTanz_1_2G14190 and ATTanz_1_2G29960 and ATTanz_1_3G30260 and ATTanz_1_4G14150 and ATTanz_1_5G66040 and AtCg00070 and AtCg00080 and AtCg00220 and AtCg00270 and AtCg00300 and AtCg00550 and AtCg00560 and AtCg00570 and AtCg00580 and AtCg00690 and AtCg00700 | -
photosystem II | 2 H2O, water [chloroplast] + 4 H+, proton [chloroplast] + 4 Photon [chloroplast] + 2 Plastoquinone-9 [chloroplast] + 0.00847227 prot_G00024 [chloroplast] + 0.00585607 prot_G00137 [chloroplast] + 0.00852701 prot_G00232 [chloroplast] + 0.0043989 prot_G00284 [chloroplast] + 0.00411388 prot_G00503 [chloroplast] + 0.00354605 prot_G00579 [chloroplast] + 0.00334461 prot_G00816 [chloroplast] + 0.00747528 prot_G01199 [chloroplast] + 0.0106338 prot_G01365 [chloroplast] + 0.0033811 prot_G01636 [chloroplast] + 0.0170967 prot_G01639 [chloroplast] + 0.0266649 prot_G01698 [chloroplast] + 0.0118793 prot_G01706 [chloroplast] + 0.0144323 prot_P56761 [chloroplast] + 0.00342562 prot_P56779 [chloroplast] + 0.00150243 prot_P56781 [chloroplast] + 0.0025454 prot_P56782 [chloroplast] + 0.00239724 prot_P56790 [chloroplast] + 0.00163125 prot_P60129 [chloroplast] + 0.00139477 prot_P61839 [chloroplast] + 0.00161446 prot_P62095 [chloroplast] + 0.00152104 prot_P62100 [chloroplast] + 0.00138054 prot_P62109 [chloroplast] + 0.00172321 prot_P62113 [chloroplast] => O2, oxygen [chloroplast] + 4 H+, proton [thylakoidLumen] + 2 Plastoquinol-9 [chloroplast] | several | 1.10.3.9 | ATTanz_1_CG10190 and ATTanz_1_CG10540 and ATTanz_1_CG10930 and ATTanz_1_CG11040 and ATTanz_1_1G15490 and ATTanz_1_1G42390 and ATTanz_1_1G59910 and ATTanz_1_1G70640 and ATTanz_1_2G14190 and ATTanz_1_2G29960 and ATTanz_1_3G30260 and ATTanz_1_4G14150 and ATTanz_1_5G66040 and AtCg00070 and AtCg00080 and AtCg00220 and AtCg00270 and AtCg00300 and AtCg00550 and AtCg00560 and AtCg00570 and AtCg00580 and AtCg00690 and AtCg00700 | -
photosystem II | 2 H2O, water [chloroplast] + 4 H+, proton [chloroplast] + 4 Photon [chloroplast] + 2 Plastoquinone-9 [chloroplast] + 0.00847227 prot_G00024 [chloroplast] + 0.00585607 prot_G00137 [chloroplast] + 0.00852701 prot_G00232 [chloroplast] + 0.0043989 prot_G00284 [chloroplast] + 0.00411388 prot_G00503 [chloroplast] + 0.00354605 prot_G00579 [chloroplast] + 0.00334461 prot_G00816 [chloroplast] + 0.00747528 prot_G01199 [chloroplast] + 0.0106338 prot_G01365 [chloroplast] + 0.0033811 prot_G01568 [chloroplast] + 0.0118793 prot_G01575 [chloroplast] + 0.0266649 prot_G01619 [chloroplast] + 0.0170967 prot_G01717 [chloroplast] + 0.0144323 prot_P56761 [chloroplast] + 0.00342562 prot_P56779 [chloroplast] + 0.00150243 prot_P56781 [chloroplast] + 0.0025454 prot_P56782 [chloroplast] + 0.00239724 prot_P56790 [chloroplast] + 0.00163125 prot_P60129 [chloroplast] + 0.00139477 prot_P61839 [chloroplast] + 0.00161446 prot_P62095 [chloroplast] + 0.00152104 prot_P62100 [chloroplast] + 0.00138054 prot_P62109 [chloroplast] + 0.00172321 prot_P62113 [chloroplast] => O2, oxygen [chloroplast] + 4 H+, proton [thylakoidLumen] + 2 Plastoquinol-9 [chloroplast] | several | 1.10.3.9 | ATTanz_1_CG10110 and ATTanz_1_CG10500 and ATTanz_1_CG10940 and ATTanz_1_CG11150 and ATTanz_1_1G15490 and ATTanz_1_1G42390 and ATTanz_1_1G59910 and ATTanz_1_1G70640 and ATTanz_1_2G14190 and ATTanz_1_2G29960 and ATTanz_1_3G30260 and ATTanz_1_4G14150 and ATTanz_1_5G66040 and AtCg00070 and AtCg00080 and AtCg00220 and AtCg00270 and AtCg00300 and AtCg00550 and AtCg00560 and AtCg00570 and AtCg00580 and AtCg00690 and AtCg00700 | -
photosystem II | 2 H2O, water [chloroplast] + 4 H+, proton [chloroplast] + 4 Photon [chloroplast] + 2 Plastoquinone-9 [chloroplast] + 0.00847227 prot_G00024 [chloroplast] + 0.00585607 prot_G00137 [chloroplast] + 0.00852701 prot_G00232 [chloroplast] + 0.0043989 prot_G00284 [chloroplast] + 0.00411388 prot_G00503 [chloroplast] + 0.00354605 prot_G00579 [chloroplast] + 0.00334461 prot_G00816 [chloroplast] + 0.00747528 prot_G01199 [chloroplast] + 0.0106338 prot_G01365 [chloroplast] + 0.0118793 prot_G01575 [chloroplast] + 0.0266649 prot_G01619 [chloroplast] + 0.0170967 prot_G01639 [chloroplast] + 0.0033811 prot_G01740 [chloroplast] + 0.0144323 prot_P56761 [chloroplast] + 0.00342562 prot_P56779 [chloroplast] + 0.00150243 prot_P56781 [chloroplast] + 0.0025454 prot_P56782 [chloroplast] + 0.00239724 prot_P56790 [chloroplast] + 0.00163125 prot_P60129 [chloroplast] + 0.00139477 prot_P61839 [chloroplast] + 0.00161446 prot_P62095 [chloroplast] + 0.00152104 prot_P62100 [chloroplast] + 0.00138054 prot_P62109 [chloroplast] + 0.00172321 prot_P62113 [chloroplast] => O2, oxygen [chloroplast] + 4 H+, proton [thylakoidLumen] + 2 Plastoquinol-9 [chloroplast] | several | 1.10.3.9 | ATTanz_1_CG10110 and ATTanz_1_CG10500 and ATTanz_1_CG10930 and ATTanz_1_CG11160 and ATTanz_1_1G15490 and ATTanz_1_1G42390 and ATTanz_1_1G59910 and ATTanz_1_1G70640 and ATTanz_1_2G14190 and ATTanz_1_2G29960 and ATTanz_1_3G30260 and ATTanz_1_4G14150 and ATTanz_1_5G66040 and AtCg00070 and AtCg00080 and AtCg00220 and AtCg00270 and AtCg00300 and AtCg00550 and AtCg00560 and AtCg00570 and AtCg00580 and AtCg00690 and AtCg00700 | -
photosystem II | 2 H2O, water [chloroplast] + 4 H+, proton [chloroplast] + 4 Photon [chloroplast] + 2 Plastoquinone-9 [chloroplast] + 0.00847227 prot_G00024 [chloroplast] + 0.00585607 prot_G00137 [chloroplast] + 0.00852701 prot_G00232 [chloroplast] + 0.0043989 prot_G00284 [chloroplast] + 0.00411388 prot_G00503 [chloroplast] + 0.00354605 prot_G00579 [chloroplast] + 0.00334461 prot_G00816 [chloroplast] + 0.00747528 prot_G01199 [chloroplast] + 0.0106338 prot_G01365 [chloroplast] + 0.0118793 prot_G01575 [chloroplast] + 0.0162694 prot_G01576 [chloroplast] + 0.0266649 prot_G01619 [chloroplast] + 0.0033811 prot_G01765 [chloroplast] + 0.0144323 prot_P56761 [chloroplast] + 0.00342562 prot_P56779 [chloroplast] + 0.00150243 prot_P56781 [chloroplast] + 0.0025454 prot_P56782 [chloroplast] + 0.00239724 prot_P56790 [chloroplast] + 0.00163125 prot_P60129 [chloroplast] + 0.00139477 prot_P61839 [chloroplast] + 0.00161446 prot_P62095 [chloroplast] + 0.00152104 prot_P62100 [chloroplast] + 0.00138054 prot_P62109 [chloroplast] + 0.00172321 prot_P62113 [chloroplast] => O2, oxygen [chloroplast] + 4 H+, proton [thylakoidLumen] + 2 Plastoquinol-9 [chloroplast] | several | 1.10.3.9 | ATTanz_1_CG10110 and ATTanz_1_CG10500 and ATTanz_1_CG10730 and ATTanz_1_CG11360 and ATTanz_1_1G15490 and ATTanz_1_1G42390 and ATTanz_1_1G59910 and ATTanz_1_1G70640 and ATTanz_1_2G14190 and ATTanz_1_2G29960 and ATTanz_1_3G30260 and ATTanz_1_4G14150 and ATTanz_1_5G66040 and AtCg00070 and AtCg00080 and AtCg00220 and AtCg00270 and AtCg00300 and AtCg00550 and AtCg00560 and AtCg00570 and AtCg00580 and AtCg00690 and AtCg00700 | -
photosystem II | 2 H2O, water [chloroplast] + 4 H+, proton [chloroplast] + 4 Photon [chloroplast] + 2 Plastoquinone-9 [chloroplast] + 0.00847227 prot_G00024 [chloroplast] + 0.00585607 prot_G00137 [chloroplast] + 0.00852701 prot_G00232 [chloroplast] + 0.0043989 prot_G00284 [chloroplast] + 0.00411388 prot_G00503 [chloroplast] + 0.00354605 prot_G00579 [chloroplast] + 0.00334461 prot_G00816 [chloroplast] + 0.00747528 prot_G01199 [chloroplast] + 0.0106338 prot_G01365 [chloroplast] + 0.0170967 prot_G01601 [chloroplast] + 0.0033811 prot_G01636 [chloroplast] + 0.0266649 prot_G01696 [chloroplast] + 0.0118793 prot_G01726 [chloroplast] + 0.0144323 prot_P56761 [chloroplast] + 0.00342562 prot_P56779 [chloroplast] + 0.00150243 prot_P56781 [chloroplast] + 0.0025454 prot_P56782 [chloroplast] + 0.00239724 prot_P56790 [chloroplast] + 0.00163125 prot_P60129 [chloroplast] + 0.00139477 prot_P61839 [chloroplast] + 0.00161446 prot_P62095 [chloroplast] + 0.00152104 prot_P62100 [chloroplast] + 0.00138054 prot_P62109 [chloroplast] + 0.00172321 prot_P62113 [chloroplast] => O2, oxygen [chloroplast] + 4 H+, proton [thylakoidLumen] + 2 Plastoquinol-9 [chloroplast] | several | 1.10.3.9 | ATTanz_1_CG10040 and ATTanz_1_CG10590 and ATTanz_1_CG11030 and ATTanz_1_CG11040 and ATTanz_1_1G15490 and ATTanz_1_1G42390 and ATTanz_1_1G59910 and ATTanz_1_1G70640 and ATTanz_1_2G14190 and ATTanz_1_2G29960 and ATTanz_1_3G30260 and ATTanz_1_4G14150 and ATTanz_1_5G66040 and AtCg00070 and AtCg00080 and AtCg00220 and AtCg00270 and AtCg00300 and AtCg00550 and AtCg00560 and AtCg00570 and AtCg00580 and AtCg00690 and AtCg00700 | -
photosystem II | 2 H2O, water [chloroplast] + 4 H+, proton [chloroplast] + 4 Photon [chloroplast] + 2 Plastoquinone-9 [chloroplast] + 0.00847227 prot_G00024 [chloroplast] + 0.00585607 prot_G00137 [chloroplast] + 0.00852701 prot_G00232 [chloroplast] + 0.0043989 prot_G00284 [chloroplast] + 0.00411388 prot_G00503 [chloroplast] + 0.00354605 prot_G00579 [chloroplast] + 0.00334461 prot_G00816 [chloroplast] + 0.00721216 prot_G01079 [chloroplast] + 0.0106338 prot_G01365 [chloroplast] + 0.0106965 prot_G01588 [chloroplast] + 0.0266649 prot_G01698 [chloroplast] + 0.0033811 prot_G01722 [chloroplast] + 0.0167511 prot_G01767 [chloroplast] + 0.0144323 prot_P56761 [chloroplast] + 0.00342562 prot_P56779 [chloroplast] + 0.00150243 prot_P56781 [chloroplast] + 0.0025454 prot_P56782 [chloroplast] + 0.00239724 prot_P56790 [chloroplast] + 0.00163125 prot_P60129 [chloroplast] + 0.00139477 prot_P61839 [chloroplast] + 0.00161446 prot_P62095 [chloroplast] + 0.00152104 prot_P62100 [chloroplast] + 0.00138054 prot_P62109 [chloroplast] + 0.00172321 prot_P62113 [chloroplast] => O2, oxygen [chloroplast] + 4 H+, proton [thylakoidLumen] + 2 Plastoquinol-9 [chloroplast] | several | 1.10.3.9 | ATTanz_1_CG10360 and ATTanz_1_CG10540 and ATTanz_1_CG11350 and ATTanz_1_CG11460 and ATTanz_1_1G15490 and ATTanz_1_1G42390 and ATTanz_1_1G59910 and ATTanz_1_1G70640 and ATTanz_1_2G14190 and ATTanz_1_2G29960 and ATTanz_1_3G30260 and ATTanz_1_4G28350 and ATTanz_1_5G66040 and AtCg00070 and AtCg00080 and AtCg00220 and AtCg00270 and AtCg00300 and AtCg00550 and AtCg00560 and AtCg00570 and AtCg00580 and AtCg00690 and AtCg00700 | -

Subsystem: Lightreactions